# Sulfur cycle - Pantoea ananatis LMG 5342
KEGG pathway plf01320
Organism: Pantoea ananatis LMG 5342 (Prokaryotes > Bacteria > Enterobacteria > Pantoea)
Derived from the reference map by orthology, which does not show that the pathway is active here.
Class: Pathway map

[Assimilatory sulfate reduction, sulfate => H2S (module M00176, complete in this genome)]
Step 1: Sulfate => Adenylyl sulfate. ATP + Sulfate <=> Diphosphate + Adenylyl sulfate (R00529, EC 2.7.7.4). Catalysed by sulfate adenylyltransferase subunit 1: cysN (PANA5342_0982); sulfate adenylyltransferase subunit 2: cysD (PANA5342_0981).
Step 2: Adenylyl sulfate => 3'-Phosphoadenylyl sulfate. ATP + Adenylyl sulfate <=> ADP + 3'-Phosphoadenylyl sulfate (R00509, EC 2.7.1.25). Catalysed by adenylylsulfate kinase: cysC (PANA5342_0983).
Step 3: 3'-Phosphoadenylyl sulfate => Sulfite. Thioredoxin + 3'-Phosphoadenylyl sulfate <=> Thioredoxin disulfide + Sulfite + Adenosine 3',5'-bisphosphate (R02021, EC 1.8.4.8). Catalysed by phosphoadenosine phosphosulfate reductase: cysH (PANA5342_0970).
Step 4: Sulfite => Hydrogen sulfide. Hydrogen sulfide + 3 NADP+ + 3 H2O <=> Sulfite + 3 NADPH + 3 H+ (R00858, EC 1.8.1.2). Catalysed by sulfite reductase (NADPH) flavoprotein alpha-component: cysJ1 (PANA5342_0968), cysJ3 (PANA5342_3887); sulfite reductase (NADPH) hemoprotein beta-component: cysI (PANA5342_0969).

[Further reactions]
* Hydrogen sulfide => L-Cysteine. O-Acetyl-L-serine + Hydrogen sulfide <=> L-Cysteine + Acetate (R00897, EC 2.5.1.47). Catalysed by cysteine synthase: cysK (PANA5342_1286).

[Modules complete in this genome]
* Cysteine biosynthesis, serine => cysteine (M00021)
* Assimilatory sulfate reduction, sulfate => H2S (M00176)
